modelPOA_new (euba/BacArena): Lysine degradation
Organism: Pseudomonas aeruginosa PAO1
13 reactions and 18 genes.

1. Alanyl-tRNA synthetase
   L-Alanine + ATP + tRNA(Ala) ⇌ AMP + L-Alanyl-tRNA(Ala) + Pyrophosphate
   Genes: alaS [PA0903]

2. Pyridoxamine:oxygen oxidoreductase (deaminating)
   Oxygen + Pyridoxamine + H2O ⇌ NH4+ + Pyridoxal + H2O2
   Genes: pdxH [PA1049]

3. L-Histidine ammonia-lyase
   L-Histidine ⇌ Urocanate + NH4+
   Genes: hutH [PA5098]

4. Chorismate hydroxymutase
   Chorismate → Isochorismate
   Genes: pchA [PA4231]

5. ATP:pantothenate 4'-phosphotransferase
   ATP + Pantothenate → D-4'-Phosphopantothenate + H+ + ADP
   Genes: PA4279

6. Formamide amidohydrolase
   H2O + Formamide → Formate + NH4+
   Genes: amiE [PA3366]

7. FDH2
   Formate + 3 H+ + Ubiquinone-8 → Ubiquinol-8 + CO2 + 2 H+[e]
   Genes: fdnI [PA4810] and fdnH [PA4811] and fdnG [PA4812]

8. nitrate transport in via proton symport
   H+[e] + Nitrate[e] → Nitrate + H+
   Genes: nasA [PA1783]

9. 4-Aminobutyrate transport via ABC system
   4-Aminobutanoate[e] + H2O + ATP → ADP + Orthophosphate + H+ + 4-Aminobutanoate
   Genes: (braG [PA1070] or braF [PA1071]) and (braE [PA1072] or braD [PA1073]) and braC [PA1074]

10. Glycerol-3-phosphate : phosphate antiporter
   sn-Glycerol 3-phosphate[e] + Orthophosphate → Orthophosphate[e] + sn-Glycerol 3-phosphate
   Genes: glpT [PA5235]

11. D-Glycero-D-manno-heptose 1,7-bisphosphate + H2O >=<D-Glycero-D-manno-heptose 1-phosphate + Orthophosphate
   H2O + D-Glycero-D-manno-heptose 1,7-bisphosphate → Orthophosphate + D-Glycero-D-manno-heptose 1-phosphate
   Genes: PA0006

12. SERD D
   D-Serine → NH4+ + Pyruvate
   Genes: dsdA [PA3357]

13. Pyridoxamine-5'-phosphate:oxygen oxidoreductase (deaminating)
   Pyridoxamine phosphate + Oxygen + H2O → Pyridoxal phosphate + NH4+ + H2O2
   Genes: pdxH [PA1049]